One subsystem of AGORA2 Staphylococcus aureus subsp aureus Btn1260, a genome-scale metabolic model of Staphylococcus aureus subsp aureus Btn1260, version 2.01: 7 reactions and 8 genes.

1. 1-pyrroline-5-carboxylate dehydrogenase, EC 1.5.1.12
   1-Pyrroline-5-carboxylate + 2 H2O + NAD+ -> L-glutamate + H+ + NADH  (cytosol)
   Genes: SDAG_RS16780

2. Glutamine Synthetase, EC 6.3.1.2
   ATP + L-glutamate + Ammonium -> ADP + L-glutamine + H+ + phosphate  (cytosol)
   Genes: 585148.3.798_18.peg

3. L-Glutamate:NADP+ oxidoreductase (transaminating), EC 1.4.1.13
   2 L-glutamate + NADP+ <-> 2-Oxoglutarate + L-glutamine + H+ + NADPH  (cytosol)
   Genes: SDAG_RS19485 and SDAG_RS19480

4. D-alanine transaminase, EC 2.6.1.21
   2-Oxoglutarate + D-alanine <-> D-Glutamate + Pyruvate  (cytosol)
   Genes: SDAG_RS12990

5. glutamate racemase, EC 5.1.1.3
   D-Glutamate <-> L-glutamate  (cytosol)
   Genes: 585148.3.636.peg

6. glutamate synthase (NADH2), EC 1.4.1.13
   2-Oxoglutarate + L-glutamine + H+ + NADH -> 2 L-glutamate + NAD+  (cytosol)
   Genes: 585148.3.1987_1.peg or 585148.3.1988_2.peg

7. 1-pyrroline-5-carboxylate dehydrogenase, EC 1.5.1.12
   L-Glutamate 5-semialdehyde + H2O + NAD+ -> L-glutamate + 2 H+ + NADH  (cytosol)
   Genes: SDAG_RS16780

Genes: SDAG_RS12990, 585148.3.798_18.peg, SDAG_RS19485, SDAG_RS19480, 585148.3.636.peg, 585148.3.1987_1.peg, 585148.3.1988_2.peg, SDAG_RS16780

Subsystem: Glutamate metabolism